AGORA2 Staphylococcus aureus B53639: Thiamine metabolism
Organism: Staphylococcus aureus B53639
12 reactions and 9 genes.

1. 4-amino-5-hydroxymethyl-2-methylpyrimidine synthetase
   5-amino-1-(5-phospho-D-ribosyl)imidazole + H2O -> 4-Amino-5-hydroxymethyl-2-methylpyrimidine + glycolaldehyde + 0.5 O2 + phosphate  (cytosol)

2. hydroxymethylpyrimidine kinase (ATP), EC 2.7.1.49
   4-Amino-5-hydroxymethyl-2-methylpyrimidine + ATP -> 4-Amino-2-methyl-5-phosphomethylpyrimidine + ADP + H+  (cytosol)
   Genes: U1E_RS14165

3. phosphomethylpyrimidine kinase, EC 2.7.4.7
   4-Amino-2-methyl-5-phosphomethylpyrimidine + ATP -> 2-Methyl-4-amino-5-hydroxymethylpyrimidine diphosphate + ADP  (cytosol)
   Genes: 1157036.3.2016_18.peg

4. thiamine-phosphate diphosphorylase, EC 2.5.1.3
   2-Methyl-4-amino-5-hydroxymethylpyrimidine diphosphate + 4-Methyl-5-(2-phosphoethyl)-thiazole + H+ -> Diphosphate + Thiamin monophosphate  (cytosol)
   Genes: U1E_RS14155

5. Thiamin Phosphatase, EC 3.1.3.1, 3.1.3.100, 3.1.3.2
   H2O + Thiamin monophosphate -> phosphate + Thiamin  (cytosol)

6. Thiamin Pyrophosphokinase (Ec 2.7.6.2)
   ATP + Thiamin -> AMP + H+ + Thiamine diphosphate  (cytosol)
   Genes: U1E_RS09665

7. thiaminase, EC 3.5.99.2
   H2O + Thiamin -> 4-Amino-5-hydroxymethyl-2-methylpyrimidine + 4-Methyl-5-(2-hydroxyethyl)-thiazole + H+  (cytosol)
   Genes: U1E_RS14170

8. hydroxyethylthiazole kinase, EC 2.7.1.50
   4-Methyl-5-(2-hydroxyethyl)-thiazole + ATP -> 4-Methyl-5-(2-phosphoethyl)-thiazole + ADP + H+  (cytosol)
   Genes: U1E_RS14160

9. Thiamine-phosphate diphosphorylase
   2-Methyl-4-amino-5-hydroxymethylpyrimidine diphosphate + 4-Methyl-5-[2-(phosphonooxy)ethyl]-1,3-thiazole-2-carboxylate + 2 H+ <-> CO2 + Diphosphate + Thiamin monophosphate  (cytosol)
   Genes: 1157036.3.2014_5.peg

10. 4-amino-2-methyl-5-phosphomethylpyrimidine synthetase
   5-amino-1-(5-phospho-D-ribosyl)imidazole + H2O + NAD+ -> 4-Amino-2-methyl-5-phosphomethylpyrimidine + 2 Formate + 3 H+ + NADH  (cytosol)

11. tRNA uracil 4-sulfurtransferase
   Adenylyl-[ThiS protein] + S-sulfanylcysteine-[IscS protein] + NADPH <-> AMP + HS-[IscS protein] + NADP+ + Thiocarboxy-[ThiS protein]  (cytosol)
   Genes: 1157036.3.1621_21.peg

12. thiazole phosphate synthesis
   ATP + L-cysteine + 1-deoxy-D-xylulose 5-phosphate + L-tyrosine -> 4-Hydroxy-benzyl alcohol + 4-Methyl-5-(2-phosphoethyl)-thiazole + L-alanine + AMP + CO2 + H2O + H+ + Diphosphate  (cytosol)
   Genes: unknown gene and U1E_RS11625 and unknown genes